# Cardiolipin Biosynthesis CL(a-13:0/i-12:0/a-21:0/i-20:0)[rac] (SMP0430543)

Organism: Mus musculus
Category: Metabolite Pathway / Metabolic

## Description
Cardiolipin (CL) is an important component of the inner mitochondrial membrane where it constitutes about 20% of the total lipid composition. It is essential for the optimal function of numerous enzymes that are involved in mitochondrial energy metabolism (Wikipedia). Cardiolipin biosynthesis occurs mainly in the mitochondria, but there also exists an alternative synthesis route for CDP-diacylglycerol that takes place in the endoplasmic reticulum. This second route may supplement this pathway. All membrane-localized enzymes are coloured dark green in the image. First, dihydroxyacetone phosphate (or glycerone phosphate) from glycolysis is used by the cytosolic enzyme glycerol-3-phosphate dehydrogenase [NAD(+)] to synthesize sn-glycerol 3-phosphate. Second, the mitochondrial outer membrane enzyme glycerol-3-phosphate acyltransferase esterifies an acyl-group to the sn-1 position of sn-glycerol 3-phosphate to form 1-acyl-sn-glycerol 3-phosphate (lysophosphatidic acid or LPA). Third, the enzyme 1-acyl-sn-glycerol-3-phosphate acyltransferase converts LPA into phosphatidic acid (PA or 1,2-diacyl-sn-glycerol 3-phosphate) by esterifying an acyl-group to the sn-2 position of the glycerol backbone. PA is then transferred to the inner mitochondrial membrane to continue cardiolipin synthesis. Fourth, magnesium-dependent phosphatidate cytidylyltransferase catalyzes the conversion of PA into CDP-diacylglycerol. Fifth, CDP-diacylglycerol--glycerol-3-phosphate 3-phosphatidyltransferase synthesizes phosphatidylglycerophosphate (PGP). Sixth, phosphatidylglycerophosphatase and protein-tyrosine phosphatase dephosphorylates PGP to form phosphatidylglycerol (PG). Last, cardiolipin synthase catalyzes the synthesis of cardiolipin by transferring a phosphatidyl group from a second CDP-diacylglycerol to PG. It requires a divalent metal cation cofactor.

## References
PMID 3027100, PMID 3755721, PMID 3015943, PMID 1721057, PMID 16682971, PMID 16141072